A KEGG organism pathway
Organism: Brasilonema octagenarum (Prokaryotes > Bacteria > Cyanobacteriota > Brasilonema)
Derived from the reference map by orthology, which does not show that the pathway is active here.
Only part of this genome's gene assignments is listed here.

[Reactions]
- Sulfate => Adenylyl sulfate. ATP + Sulfate <=> Diphosphate + Adenylyl sulfate (R00529, EC 2.7.7.4). Catalysed by sulfate adenylyltransferase: sat (DP113_26380).

This pathway is Sulfur cycle - Brasilonema octagenarum.
KEGG pathway box01320
Class: Pathway map

[Modules complete in this genome]
- Cysteine biosynthesis, serine => cysteine (M00021)
